3-chlorocatechol degradation II (ortho) in Nostoc punctiforme
Subsystem of Nostoc-punctiforme (paromita98/RECONSTRUCTION-OF-GENOME-SCALE-METABOLIC-MODEL), a genome-scale metabolic model of Nostoc punctiforme. It holds 13 reactions and 4 genes.

1. 4-Carboxymethylenebut-2-en-4-olide lactonohydrolase, EC 3.1.1.45
   H2O + 4-Carboxymethylenebut-2-en-4-olide → H+ + Maleylacetate  (cytosol)
   Genes: NC_010628_1_1606361_1607185

2. 3-oxoadipate:NAD+ oxidoreductase, EC 1.3.1.32
   H+ + NADH + Maleylacetate → NAD + 3-Oxoadipate  (cytosol)
   Genes: NC_010628_1_1438454_1439893 or NC_010628_1_5750483_5749086 or NC_010628_1_6551377_6552798

3. 3-oxoadipate:NADP+ oxidoreductase, EC 1.3.1.32
   H+ + NADPH + Maleylacetate → NADP + 3-Oxoadipate  (cytosol)
   Genes: NC_010628_1_1438454_1439893 or NC_010628_1_5750483_5749086 or NC_010628_1_6551377_6552798

4. 5-fluoromuconolactone lactonohydrolase, EC 3.1.1.45
   H2O + 5-Fluoromuconolactone ⇌ 2 H+ + F- + Maleylacetate  (cytosol)
   Genes: NC_010628_1_1606361_1607185

5. 4-fluoromuconolactone lactonohydrolase, EC 3.1.1.45
   H2O + 4-Fluoromuconolactone ⇌ 2 H+ + F- + Maleylacetate  (cytosol)
   Genes: NC_010628_1_1606361_1607185

6. Protoanemonin lactonohydrolase, EC 3.1.1.45
   H2O + Protoanemonin → H+ + cis-Acetylacrylate  (cytosol)
   Genes: NC_010628_1_1606361_1607185

7. rxn03801, EC 3.1.1.45
   H2O + cis-2-Chlorodienelactone → H+ + 2-Chloromaleylacetate  (cytosol)
   Genes: NC_010628_1_1606361_1607185

8. 4-carboxymethylenebut-2-en-4-olide lactonohydrolase, EC 3.1.1.45
   H2O + 2,5-Dichloro-carboxymethylenebut-2-en-4-olide → H+ + 2,5-Dichloro-4-oxohex-2-enedioate  (cytosol)
   Genes: NC_010628_1_1606361_1607185

9. 4-carboxymethylenebut-2-en-4-olide lactonohydrolase, EC 3.1.1.45
   H2O + trans-4-Carboxymethylenebut-2-en-4-olide → H+ + Maleylacetate  (cytosol)
   Genes: NC_010628_1_1606361_1607185

10. 2,3,5-trichlorodienelactone lactonohydrolase, EC 3.1.1.45
   H2O + 2,3,5-Trichlorodienelactone → H+ + 2,3,5-Trichloromaleylacetate  (cytosol)
   Genes: NC_010628_1_1606361_1607185

11. dienelactone hydrolase, EC 3.1.1.45
   H2O + 3-Chloro-2-methyldienelactone → H+ + 3-Chloro-2-methylmaleylacetate  (cytosol)
   Genes: NC_010628_1_1606361_1607185

12. dienelactone hydrolase, EC 3.1.1.45
   H2O + 2-Chloro-5-methyl-cis-dienelactone → H+ + 2-Chloro-5-methylmaleylacetate  (cytosol)
   Genes: NC_010628_1_1606361_1607185

13. maleylacetate reductase, EC 1.3.1.32
   H+ + NADH + 5-Methylmaleylacetate → NAD + 2-Methyl-3-oxoadipate  (cytosol)
   Genes: NC_010628_1_1438454_1439893 or NC_010628_1_5750483_5749086 or NC_010628_1_6551377_6552798